One subsystem of Path2Models BMID000000140436, a genome-scale metabolic model of Brachyspira murdochii (strain ATCC 51284 / DSM 12563 / 56-150): 9 reactions and 3 genes.
The model assigns no subsystems; reactions are grouped by the KEGG pathway of their KEGG reaction, so a group may be only a fragment of its pathway. Arrows are two-way because the pipeline did not curate directions.

- H(+) + pyridoxamine 5'-phosphate(1-) + ADP <=> ATP + pyridoxaminium(1+) in the intracellular. ATP:pyridoxal 5'-phosphotransferase (EC 2.7.1.35), encoded by Bmur_2757 or MetaCyc_GHIV_2045_MONOMER. KEGG R02493.
- H2O + pyridoxamine 5'-phosphate(1-) <=> pyridoxaminium(1+) + phosphate in the intracellular. pyridoxamine-5'-phosphate phosphohydrolase (EC 3.1.3.74), encoded by Bmur_2757. KEGG R02494.
- H(+) + pyridoxine 5'-phosphate(2-) + ADP <=> ATP + pyridoxine in the intracellular. ATP:pyridoxine 5'-phosphotransferase (EC 2.7.1.-, 2.7.1.35), encoded by Bmur_2757 or MetaCyc_GHIV_2045_MONOMER. KEGG R01909.
- H2O + pyridoxine 5'-phosphate(2-) <=> pyridoxine + phosphate in the intracellular. pyridoxine-5'-phosphate phosphohydrolase (EC 3.1.3.74), encoded by Bmur_2757. KEGG R01911.
- H2O + 4-(phosphonooxy)-L-threonine <=> 4-hydroxy-L-threonine + phosphate in the intracellular. O-Phospho-4-hydroxy-L-threonine phospho-lyase (adding water) (EC 4.2.3.1), encoded by Bmur_0592. KEGG R05086.
- H2O + pyridoxamine 5'-phosphate(1-) + dioxygen <=> NH4(+) + pyridoxal 5'-phosphate + hydrogen peroxide in the intracellular. Pyridoxamine-5'-phosphate:oxygen oxidoreductase (deaminating) (EC 1.4.3.5), no gene assigned. KEGG R00277.
- H(+) + pyridoxal 5'-phosphate + ADP <=> ATP + pyridoxal in the intracellular. ATP:pyridoxal 5'-phosphotransferase (EC 2.7.1.35), encoded by Bmur_2757 or MetaCyc_GHIV_2045_MONOMER. KEGG R00174.
- pyridoxal + phosphate <=> pyridoxal 5'-phosphate + H2O in the intracellular. pyridoxal-5'-phosphate phosphohydrolase (EC 3.1.3.74), encoded by Bmur_2757. KEGG R00173.
- dioxygen + pyridoxine 5'-phosphate(2-) <=> pyridoxal 5'-phosphate + hydrogen peroxide in the intracellular. Pyridoxine 5-phosphate:oxygen oxidoreductase (EC 1.4.3.5), no gene assigned. KEGG R00278.

Genes: Bmur_2757, MetaCyc_GHIV_2045_MONOMER, Bmur_0592

Subsystem: Vitamin B6 metabolism